ModelinRefCondition_2pglyc_c (bgoli/cbmpy-dev): genome-scale metabolic model of an organism or community that the file does not name
File ModelinRefCondition_2pglyc_c.xml in the GitHub repository bgoli/cbmpy-dev.
Model "FAMESynFBAModel_5a03c09ddb57799ed03435916b9114e0" (cbmpy_fbc_model) generated with CBMPy (0.7.3.346) on Sun, 09 Oct 2016 21:57:38.

The model has 905 reactions, 817 metabolites and 0 genes. Metabolites by compartment: cytosol 696, periplasm 59, extracellular space 52, thylakoid lumen 10.
The model file names no subsystems; reactions are grouped by the subsystem or pathway that their identifiers have in BiGG, VMH, KEGG or MetaCyc, so a group may be only a fragment of its pathway.

Subsystems (reactions, genes):
- Cell Envelope Biosynthesis: 70, 0
- Cofactor and Prosthetic Group Biosynthesis: 67, 0
- Exchange and demand reactions: 61, 0
- Reactions with no subsystem: 47, 0
- Transport, Outer Membrane Porin: 44, 0
- Nucleotide Salvage Pathway: 40, 0
- Transport: 35, 0
- Arginine and proline metabolism: 34, 0
- Fatty acid biosynthesis: 30, 0
- Glycerophospholipid metabolism: 24, 0
- Transport, Inner Membrane: 23, 0
- Galactolipids metabolism: 23, 0
- Glycolysis / Gluconeogenesis: 22, 0
- Alternate Carbon Metabolism: 19, 0
- Tyrosine, Tryptophan, and Phenylalanine Metabolism: 19, 0
- tRNA charging: 19, 0
- Porphyrin and chlorophyll metabolism: 19, 0
- Purine and Pyrimidine Biosynthesis: 17, 0
- Oxidative Phosphorylation: 16, 0
- Valine, leucine, and isoleucine metabolism: 14, 0
- Carotenoid biosynthesis: 13, 0
- Pentose phosphate pathway: 12, 0
- Folate Metabolism: 12, 0
- Photosynthesis: 11, 0
- Inorganic Ion Transport and Metabolism: 11, 0
- Sulfolipid Biosynthesis: 10, 0
- Histidine metabolism: 10, 0
- Threonine and Lysine Metabolism: 10, 0
- Citric Acid Cycle: 7, 0
- Ubiquinone and other pterpenoids biosynthesis: 7, 0
- Alanine and Aspartate Metabolism: 6, 0
- Cysteine Metabolism: 6, 0
- Glutamate metabolism: 6, 0
- Lipopolysaccharide Biosynthesis / Recycling: 5, 0
- Pyruvate metabolism: 5, 0
- Glyoxylate and dicarboxylate metabolism: 5, 0
- Nitrogen metabolism: 5, 0
- Methionine Metabolism: 5, 0
- Vitamins and Cofactor Biosynthesis: 4, 0
- Riboflavin metabolism: 3, 0
- Starch and sucrose metabolism: 3, 0
- Fructose and mannose metabolism: 3, 0
- Terpenoid backbone biosynthesis: 3, 0
- Methylglyoxal Metabolism: 3, 0
- Anaplerotic Reactions: 3, 0
- Membrane Lipid Metabolism: 3, 0
- Peptidoglycan biosynthesis: 2, 0
- Vitamin B6 metabolism: 2, 0
- Butanoate metabolism: 2, 0
- Glyoxylate Metabolism: 2, 0
- Cofactor biosynthesis: Vitamin B12: 2, 0
- Heme Degradation: 2, 0
- PHB byosynthesis: 2, 0
- Nucleotides: 2, 0
- cyanophycin metabolism: 2, 0
- Central Metabolism: 2, 0
- Steroid biosynthesis: 2, 0
- Purine metabolism: 2, 0
- NAD Metabolism: 2, 0
- Pyrimidine metabolism: 2, 0
- Gluconeogenesis: 2, 0
- Glycine, serine, alanine, and threonine metabolism: 2, 0
- Polyprenyl Metabolism: 2, 0
- Glycogen and sucrose metabolism: 2, 0
- Tyrosine metabolism: 2, 0
- Folate biosynthesis: 2, 0
- Galactose metabolism: 2, 0
- Glutathione metabolism: 2, 0
- Glycine and Serine Metabolism: 2, 0
- Purine synthesis: 2, 0
- Transport: Thylakoid Membrane: 2, 0
- Nucleotide Metabolism: 1, 0
- Tetrahydrobiopterin: 1, 0
- ROS Detoxification: 1, 0
- Respiration: 1, 0
- Carbon fixation: 1, 0
- TCA cycle: 1, 0
- Amino Acid Metabolism: 1, 0
- Sulfur Cysteine and methionine metabolism: 1, 0
- Sterol Metabolism: 1, 0
- beta-Alanine metabolism: 1, 0
- Pyridoxine Metabolism: 1, 0
- Hydrogen production: 1, 0
- Phenylalanine metabolism: 1, 0
- Transport, Outer Membrane: 1, 0
- Cholesterol metabolism: 1, 0
- Thiamin Biosynthesis: 1, 0
- Thiamine metabolism: 1, 0
- CoA Biosynthesis: 1, 0
- Transport, extracellular: 1, 0
- Urea cycle/amino group metabolism: 1, 0
- Calvin cycle/Pentose phosphate pathway: 1, 0
- Biomass and maintenance functions: 1, 0
- IMP Biosynthesis: 1, 0
- Transport, ABC system: 1, 0
- Vitamin B12 metabolism: 1, 0
- COA SYNTHESIS: 1, 0
- Tryptophan metabolism: 1, 0
- Peptidoglycan Metabolism: 1, 0
- Cofactor and Prosthetic Group Biosynthesis, Porphyrin and Chlorophyll Metabolism: 1, 0
- Heme synthesis: 1, 0
- Inositol phosphate metabolism: 1, 0
- Terpenoid Biosynthesis: 1, 0
- Phenylalanine, tyrosine and tryptophan biosynthesis: 1, 0
- Glycerolipid metabolism: 1, 0
- Phylloquinone biosynthesis: 1, 0
- Glycine, serine and threonine metabolism: 1, 0
- Methionine and cysteine metabolism: 1, 0
- UREA CYCLE: 1, 0
- Photorespiration/Glyoxylate Degredation: 1, 0
- Aminosugar metabolism: 1, 0
- Carbohydrate Metabolism: 1, 0

Biomass reaction BiomassLipid: 0.13211 Digalactosyl-diacylglycerol(n-C16) + 0.009757 Digalactosyl-diacylglycerol(n-C16_1) + 0.00226 Digalactosyl-diacylglycerol(n-C18_0) + 0.002953 Digalactosyl-diacylglycerol(n-C18_1) + 0.002953 Digalactosyl-diacylglycerol(n-C18_1) + 0.033727 Digalactosyl-diacylglycerol(n-C18_2) + 0.073361 Digalactosyl-diacylglycerol(n-C18_3) + 0.000963 Digalactosyl-diacylglycerol(n-C18_3) + 0.00398 Digalactosyl-diacylglycerol(n-C18_4) + 0.192938 1,2-Diacyl-3-beta-D-galactosyl-sn-glycerol (n-C16) + 0.01123 1,2-Diacyl-3-beta-D-galactosyl-sn-glycerol (n-C16_1) + 0.000497 1,2-Diacyl-3-beta-D-galactosyl-sn-glycerol (n-C18_0) + 0.004602 1,2-Diacyl-3-beta-D-galactosyl-sn-glycerol (n-C18_1) + 0.004602 1,2-Diacyl-3-beta-D-galactosyl-sn-glycerol (n-C18_1) + 0.061434 1,2-Diacyl-3-beta-D-galactosyl-sn-glycerol (n-C18_2) + 0.091587 1,2-Diacyl-3-beta-D-galactosyl-sn-glycerol (n-C18_3) + 0.00046 1,2-Diacyl-3-beta-D-galactosyl-sn-glycerol (n-C18_3) + 0.002761 1,2-Diacyl-3-beta-D-galactosyl-sn-glycerol (n-C18_4) + 0.05087 Phosphatidylglycerol (dihexadecanoyl, n-C16_0) + 0.000867 Phosphatidylglycerol (dihexadec-9-enoyl, n-C16_1) + 0.001744 Phosphatidylglycerol (dioctadecanoyl, n-C18_0) + 0.003246 Phosphatidylglycerol (dioctadec-9-enoyl, n-C18_1) + 0.003246 Phosphatidylglycerol (dioctadec-enoyl, n-C18_1) + 0.032967 Phosphatidylglycerol (dioctadec-9-12-dienoyl, n-C18_2) + 6e-06 Phosphatidylglycerol (dioctadec-6-9-12-trienoyl, n-C18_3) + 0.008236 Phosphatidylglycerol (dioctadec-9-12-15-trienoyl, n-C18_3) + 6e-06 Phosphatidylglycerol (dioctadec-6-9-12-15-tetraenoyl, n-C18_4) + 0.151958 Sulfoquinovosyldiacylglycerol (n-C16_0) + 0.017555 Sulfoquinovosyldiacylglycerol (n-C16_1) + 0.003336 Sulfoquinovosyldiacylglycerol (n-C18_0) + 0.01952 Sulfoquinovosyldiacylglycerol (n-C18_1) + 0.01952 Sulfoquinovosyldiacylglycerol (n-C18_1) + 0.051887 Sulfoquinovosyldiacylglycerol (n-C18_2) + 0.001606 Sulfoquinovosyldiacylglycerol (n-C18_3) + 0.002224 Sulfoquinovosyldiacylglycerol (n-C18_3) + 6e-06 Sulfoquinovosyldiacylglycerol (n-C18_4) => Biomass Lipid

Biomass reaction BiomassProtein: 0.0849442 L-Alanine + 0.050423 L-Arginine + 0.0405602 L-Asparagine + 0.050323 L-Aspartate + 0.00996374 L-Cysteine + 0.0556556 L-Glutamine + 0.0605881 L-Glutamate + 0.0738726 Glycine + 0.018619 L-Histidine + 0.0628011 L-Isoleucine + 0.114131 L-Leucine + 0.0418688 L-Lysine + 0.0196255 L-Methionine + 0.040158 L-Phenylalanine + 0.0513274 L-Proline + 0.0580707 L-Serine + 0.0549512 L-Threonine + 0.0154991 L-Tryptophan + 0.0291865 L-Tyrosine + 0.0674315 L-Valine + 4.32 ATP + 4.32 H2O => 4.32 ADP + 4.32 Phosphate + 4.32 H+ + Biomass Protein